Path2Models BMID000000141916: Reactions with no subsystem (part 2 of 4)
Organism: Neisseria meningitidis serogroup A / serotype 4A (strain Z2491)
568 reactions and 294 genes.

- H(+) + an oxidized flavodoxin + NADPH ⇌ a reduced flavodoxin + NADP(+) in the intracellular. MNXR20356_i (EC 1.18.1.2), encoded by MetaCyc_GI3Q_1511_MONOMER or MetaCyc_GI3Q_1315_MONOMER.
- H2O + dATP + an oxidized flavodoxin ⇌ ATP + a reduced flavodoxin in the intracellular. MNXR24365_i, no gene assigned.
- H2O + dCTP(3-) + an oxidized flavodoxin ⇌ a reduced flavodoxin + CTP(3-) in the intracellular. MNXR24363_i, no gene assigned.
- H2O + an oxidized flavodoxin + dUTP(3-) ⇌ UTP (3-) + a reduced flavodoxin in the intracellular. MNXR24364_i, no gene assigned.
- 7-oxoheptanoyl-[acyl-carrier-protein]: + an oxidized flavodoxin + H2O ⇌ a pimelyl-[acp] + a reduced flavodoxin + H(+) in the intracellular. RXN-13837, no gene assigned.
- H(+) + a pimelyl-[acp] + methanol ⇌ a pimelyl-[acp] methyl ester + H2O in the intracellular. MNXR21513_i (EC 3.1.1.85), no gene assigned.
- H(+) + an enoylpimelyl-[acp] methyl ester + NADPH ⇌ a pimelyl-[acp] methyl ester + NADP(+) in the intracellular. MNXR21512_i (EC 1.3.1.10), encoded by MetaCyc_GI3Q_1984_MONOMER.
- H(+) + oxalatosuccinate(3-) + NADPH ⇌ D-threo-isocitrate(3-) + NADP(+) in the intracellular. MNXR5632_i (EC 1.1.1.-, 1.1.1.42), encoded by MetaCyc_GI3Q_1034_MONOMER.
- D-threo-isocitrate(3-) + NADP(+) ⇌ CO(2) + 2-oxoglutarate + NADPH in the intracellular. MNXR3069_i (EC 1.1.1.42), encoded by MetaCyc_GI3Q_1034_MONOMER.
- dTDP-4-amino-4,6-dideoxy-D-galactose + 2-oxoglutarate ⇌ dTDP-4-dehydro-6-deoxy-alpha-D-glucose + L-glutamate in the intracellular. dTDP-4-amino-4,6-dideoxy-D-galactose:2-oxoglutarate aminotransferase (EC 2.6.1.-, 2.6.1.59), no gene assigned.
- 2 H(+) + diphosphate(3-) + AMP + glutamyl-queuosine at position 34 of a tRNAAsp ⇌ ATP + L-glutamate + queuosine at position 34 of a tRNAAsp in the intracellular. MNXR63924_i (EC 2.4.1.-), encoded by MetaCyc_GI3Q_1971_MONOMER.
- ATP + an N10-formyl-tetrahydrofolate + L-glutamate ⇌ ADP + an N10-formyl-tetrahydrofolate + phosphate in the intracellular. MNXR37110_i (EC 6.3.2.17), no gene assigned.
- ADP + an N10-formyl-tetrahydrofolate + phosphate ⇌ a tetrahydrofolate-glutamate + ATP + formate in the intracellular. MNXR22734_i (EC 6.3.4.3), encoded by MetaCyc_GI3Q_580_MONOMER.
- H(+) + N(2)-formyl-N(1)-(5-phospho-D-ribosyl)glycinamide(2-) + ADP + phosphate ⇌ ATP + formate + N(1)-(5-phospho-D-ribosyl)glycinamide(1-) in the intracellular. glycinamide ribonucleotide transformylase (EC 2.1.2.-), no gene assigned.
- H2O + GTP ⇌ H(+) + diphosphate(3-) + 7,8-dihydro-D-neopterin 2',3'-cyclic phosphate(1-) + formate in the intracellular. MNXR20824_i (EC 3.5.4.n2), encoded by MetaCyc_GI3Q_938_MONOMER.
- H2O + GTP ⇌ H(+) + formate + 7,8-dihydroneopterin 3'-triphosphate(4-) in the intracellular. GTP 7,8-8,9-dihydrolase (EC 3.5.4.16), encoded by MetaCyc_GI3Q_938_MONOMER.
- formate + propanoyl-CoA ⇌ CoA + 2-oxobutanoate in the intracellular. MNXR61996_i (EC 2.3.1.-), no gene assigned.
- H2O + formyl-L-methionyl peptide ⇌ H(+) + formate + methionyl peptide in the intracellular. Formyl-L-methionyl peptide amidohydrolase (EC 3.5.1.88), encoded by MetaCyc_GI3Q_161_MONOMER.
- H(+) + formate ⇌ CO(2) + H2 in the intracellular. R09094, no gene assigned.
- 2 H(+) + a [2-oxoglutarate dehydrogenase E2 protein] N6-lipoyl-L-lysine + 2-oxoglutarate ⇌ a [2-oxoglutarate dehydrogenase E2 protein] N6-S-succinyldihydrolipoyl-L-lysine + CO(2) in the intracellular. MNXR19607_i (EC 1.2.4.2), encoded by MetaCyc_GI3Q_1064_MONOMER.
- H(+) + a [2-oxoglutarate dehydrogenase E2 protein] N6-dihydrolipoyl-L-lysine + succinyl-CoA ⇌ CoA + a [2-oxoglutarate dehydrogenase E2 protein] N6-S-succinyldihydrolipoyl-L-lysine in the intracellular. MNXR63852_i (EC 2.3.1.61), encoded by MetaCyc_GI3Q_1065_MONOMER.
- 2 H(+) + L-2-amino-3-oxobutanoate ⇌ ammonioacetone + CO(2) in the intracellular. R03758 (EC 1.1.1.103), no gene assigned.
- H(+) + glycine + succinyl-CoA ⇌ CoA + CO(2) + 5-aminolevulinate in the intracellular. MNXR61836_i (EC 2.3.1.37), no gene assigned.
- H(+) + a 2(R)-hydroperoxy fatty acid ⇌ CO(2) + H2O + fatty aldehyde in the intracellular. MNXR63219_i, no gene assigned.
- H2O + fatty aldehyde + NAD(+) ⇌ 2 H(+) + NADH(2-) + a straight chain 2,3,4-saturated fatty acid in the intracellular. MNXR64148_i (EC 1.2.1.-), no gene assigned.
- diphosphate(3-) + AMP + a straight chain 2,3,4-saturated fatty acyl CoA ⇌ CoA + ATP + a straight chain 2,3,4-saturated fatty acid in the intracellular. MNXR64149_i (EC 6.2.1.-), no gene assigned.
- 3 H(+) + 2 NADH(2-) + L-histidine zwitterion ⇌ L-histidinol(1+) + H2O + 2 NAD(+) in the intracellular. L-Histidinol:NAD+ oxidoreductase (EC 1.1.1.23), encoded by NMA1770 or MetaCyc_GI3Q_1615_MONOMER.
- H(+) + NADH(2-) + lipoamide ⇌ (R)-dihydrolipoamide + NAD(+) in the intracellular. Dihydrolipoamide:NAD+ oxidoreductase (EC 1.8.1.4), encoded by MetaCyc_GI3Q_1057_MONOMER or MetaCyc_GI3Q_1066_MONOMER or MetaCyc_GI3Q_1415_MONOMER.
- H(+) + NADH(2-) + an [apo BCAA dehydrogenase E2 protein] N6-lipoyl-L-lysine ⇌ an [apo BCAA dehydrogenase E2 protein] N6-dihydrolipoyl-L-lysine + NAD(+) in the intracellular. MNXR22918_i (EC 1.8.1.4), encoded by MetaCyc_GI3Q_1057_MONOMER or MetaCyc_GI3Q_1066_MONOMER or MetaCyc_GI3Q_1415_MONOMER.
- H(+) + NADH(2-) + a [2-oxoglutarate dehydrogenase E2 protein] N6-lipoyl-L-lysine ⇌ a [2-oxoglutarate dehydrogenase E2 protein] N6-dihydrolipoyl-L-lysine + NAD(+) in the intracellular. MNXR22917_i (EC 1.8.1.4), encoded by MetaCyc_GI3Q_1057_MONOMER or MetaCyc_GI3Q_1066_MONOMER or MetaCyc_GI3Q_1415_MONOMER.
- H(+) + NADH(2-) + a [lipoyl-carrier protein] N6-lipoyl-L-lysine ⇌ a [lipoyl-carrier protein] N6-dihydrolipoyl-L-lysine + NAD(+) in the intracellular. MNXR61473_i (EC 1.8.1.4), encoded by MetaCyc_GI3Q_1057_MONOMER or MetaCyc_GI3Q_1066_MONOMER or MetaCyc_GI3Q_1415_MONOMER.
- H(+) + NADH(2-) + 2-methylbutanal ⇌ 2-methylbutan-1-ol + NAD(+) in the intracellular. MNXR22908_i (EC 1.1.1.1), encoded by MetaCyc_GI3Q_677_MONOMER or MetaCyc_GI3Q_1379_MONOMER.
- H(+) + NADH(2-) + isobutyraldehyde ⇌ isobutanol + NAD(+) in the intracellular. MNXR22890_i (EC 1.1.1.1), encoded by MetaCyc_GI3Q_677_MONOMER or MetaCyc_GI3Q_1379_MONOMER.
- H(+) + NADH(2-) + 3-indoleglycolaldehyde ⇌ NAD(+) + indole-3-glycol in the intracellular. MNXR22689_i (EC 1.1.1.1), encoded by MetaCyc_GI3Q_677_MONOMER or MetaCyc_GI3Q_1379_MONOMER.
- H(+) + NADH(2-) + (5-hydroxyindol-3-yl)acetaldehyde ⇌ NAD(+) + 5-hydroxytryptophol in the intracellular. MNXR21032_i (EC 1.1.1.1), encoded by MetaCyc_GI3Q_677_MONOMER or MetaCyc_GI3Q_1379_MONOMER.
- H(+) + NADH(2-) + 3-methylbutanal ⇌ isoamylol + NAD(+) in the intracellular. 3-Methylbutanol:NAD(P) oxidoreductase (EC 1.1.1.1, 1.1.1.265), encoded by MetaCyc_GI3Q_677_MONOMER or MetaCyc_GI3Q_1379_MONOMER.
- H2O + 2 NAD(+) + UDP-N-acetyl-alpha-D-mannosamine ⇌ 3 H(+) + 2 NADH(2-) + UDP-N-acetyl-beta-D-mannosaminouronate in the intracellular. MNXR64215_i (EC 1.1.1.-), no gene assigned.
- H(+) + UDP + beta-D-ManNAcA-(1->4)-alpha-D-GlcNAc-1-diphospho-ditrans,octacis-undecaprenol ⇌ N-acetyl-D-glucosaminyldiphospho-ditrans,octacis-undecaprenol + UDP-N-acetyl-beta-D-mannosaminouronate in the intracellular. MNXR56888_i (EC 2.4.1.180), no gene assigned.
- UDP-N-acetyl-alpha-D-glucosamine(2-) + ditrans,octacis-undecaprenyl phosphate ⇌ N-acetyl-D-glucosaminyldiphospho-ditrans,octacis-undecaprenol + UMP(2-) in the intracellular. UDP-N-acetyl-D-glucosamine:undecaprenyl-phosphate N-acetyl-D-glucosamine phosphotransferase (EC 2.7.8.33), no gene assigned.
- ditrans,octacis-undecaprenyl phosphate + UDP-N-acetylmuramoyl-L-alanyl-γ-D-glutamyl-L-lysyl-D-alanine ⇌ N-acetylmuramoyl-L-alanyl-γ-D-glutamyl-L-lysyl- D-alanyl-diphosphoundecaprenol + UMP(2-) in the intracellular. MNXR37391_i (EC 2.7.8.13), encoded by MetaCyc_GI3Q_1902_MONOMER.
- UDP-N-acetylmuramoyl-L-alanyl-gamma-D-glutamyl-L-lysyl-D-alanyl-D-alanine(3-) + ditrans,octacis-undecaprenyl phosphate ⇌ undecaprenyldiphosphonato-N-acetylmuramoyl-L-alanyl-D-gamma-glutamyl-L-lysyl-D-alanyl-D-alanine + UMP(2-) in the intracellular. MNXR36198_i (EC 2.7.8.13), encoded by MetaCyc_GI3Q_1902_MONOMER.
- phytol + NAD(+) ⇌ phytenal: C20H38O + NADH(2-) + H(+) in the intracellular. RXN66-478, encoded by MetaCyc_GI3Q_677_MONOMER or MetaCyc_GI3Q_1379_MONOMER.
- H(+) + NADH(2-) + 3-methoxy-4-hydroxyphenylglycolaldehyde ⇌ 3-methoxy-4-hydroxyphenylglycol + NAD(+) in the intracellular. MNXR21100_i (EC 1.1.1.1), encoded by MetaCyc_GI3Q_677_MONOMER or MetaCyc_GI3Q_1379_MONOMER.
- H(+) + NADH(2-) + ketone ⇌ a secondary alcohol + NAD(+) in the intracellular. Secondary_alcohol:NAD+ oxidoreductase (EC 1.1.1.1, 1.1.1.-), encoded by MetaCyc_GI3Q_677_MONOMER or MetaCyc_GI3Q_1379_MONOMER.
- H(+) + NADH(2-) + 3-methylthiopropanal ⇌ 3-methylthiopropanol + NAD(+) in the intracellular. MNXR22914_i (EC 1.1.1.1), encoded by MetaCyc_GI3Q_677_MONOMER or MetaCyc_GI3Q_1379_MONOMER.
- H(+) + NADH(2-) + a trans hexadecenoyl-[acp] ⇌ a palmitoyl-[acp] + NAD(+) in the intracellular. MNXR23954_i (EC 1.3.1.9), no gene assigned.
- H(+) + NADH(2-) + a trans-octadec-2-enoyl-[acp] ⇌ a stearoyl-[acp] + NAD(+) in the intracellular. MNXR23934_i (EC 1.3.1.9), no gene assigned.
- a stearoyl-[acp] + NADP(+) ⇌ a trans-octadec-2-enoyl-[acp] + NADPH + H(+) in the intracellular. RXN3O-5293, encoded by MetaCyc_GI3Q_1350_MONOMER or MetaCyc_GI3Q_1984_MONOMER.
- H(+) + NADH(2-) + a trans-2-enoyl-[acyl-carrier protein] ⇌ a 2,3,4-saturated fatty acyl-[acp] + NAD(+) in the intracellular. MNXR20330_i (EC 1.3.1.9), no gene assigned.
- H(+) + a trans-2-enoyl-[acyl-carrier protein] + NADPH ⇌ NADP(+) + a 2,3,4-saturated fatty acyl-[acp] in the intracellular. MNXR20331_i (EC 1.3.1.10), encoded by MetaCyc_GI3Q_1350_MONOMER or MetaCyc_GI3Q_1984_MONOMER.
- CO(2) + a 3-oxoacyl-[acp] + holo-[acyl-carrier protein] ⇌ a 2,3,4-saturated fatty acyl-[acp] + a malonyl-[acp] in the intracellular. MNXR36837_i (EC 2.3.1.41), encoded by MetaCyc_GI3Q_39_MONOMER or MetaCyc_GI3Q_510_MONOMER or MetaCyc_GI3Q_1350_MONOMER or MetaCyc_GI3Q_1800_MONOMER.
- a 3-oxo-cis-Δ9-hexadecenoyl-[acp] + CO(2) + holo-[acyl-carrier protein] ⇌ a cis-Δ7-tetradecenoyl-[acp] + a malonyl-[acp] in the intracellular. MNXR37316_i (EC 2.3.1.41), encoded by MetaCyc_GI3Q_39_MONOMER or MetaCyc_GI3Q_510_MONOMER or MetaCyc_GI3Q_1800_MONOMER.
- H(+) + a trans-Δ3-cis-Δ7-tetradecenoyl-[acp] + NADPH ⇌ a cis-Δ7-tetradecenoyl-[acp] + NADP(+) in the intracellular. MNXR20967_i (EC 1.3.1.10), encoded by MetaCyc_GI3Q_1984_MONOMER.
- glycolaldehyde + H(+) + NADPH ⇌ ethylene glycol + NADP(+) in the intracellular. RXN-14023, encoded by MetaCyc_GI3Q_1424_MONOMER.
- H(+) + H(+) + apo-4'-lycopenoate + NADPH ⇌ apo-4'-lycopenal + H2O + NADP(+) in the intracellular. MNXR62516_i (EC 1.2.1.-), encoded by MetaCyc_GI3Q_1424_MONOMER.
- H2O + NADP(+) + (S)-lactaldehyde ⇌ 2 H(+) + (S)-lactate + NADPH in the intracellular. MNXR13278_i (EC 1.2.1.-, 1.2.1.22), no gene assigned.
- 2 H(+) + riboflavin + NADPH ⇌ H(+) + reduced riboflavin + NADP(+) in the intracellular. reduced-riboflavin:NADP+ oxidoreductase (EC 1.5.1.30, 1.5.1.41), encoded by MetaCyc_GI3Q_939_MONOMER.
- H(+) + NADPH + 3-oxo-docosapentaenoyl-CoA ⇌ NADP(+) + 3-hydroxy-docosapentaenoyl-CoA in the intracellular. MNXR62989_i (EC 1.1.1.100), encoded by MetaCyc_GI3Q_505_MONOMER.
- H(+) + NADPH + 3-oxo-eicosatrienoyl-CoA ⇌ NADP(+) + 3-hydroxy-eicosatrienoyl-CoA in the intracellular. MNXR62733_i (EC 1.1.1.100), encoded by MetaCyc_GI3Q_505_MONOMER.
- H(+) + a cis-delta17-3-oxo-C36:1-[acp] + NADPH ⇌ a cis-delta17-3-hydroxyC36:1-[acp] + NADP(+) in the intracellular. MNXR64086_i (EC 1.1.1.100), encoded by MetaCyc_GI3Q_505_MONOMER.
- H(+) + a 3-oxo-cis-Δ9-hexadecenoyl-[acp] + NADPH ⇌ a 3R-hydroxy cis Δ9-hexadecenoyl-[acp] + NADP(+) in the intracellular. MNXR20969_i (EC 1.1.1.100), encoded by MetaCyc_GI3Q_505_MONOMER.
- a 3R-hydroxy cis Δ9-hexadecenoyl-[acp] ⇌ a trans-Δ3-cis-Δ9-hexadecenoyl-[acp] + H2O in the intracellular. MNXR20970_i (EC 4.2.1.59), no gene assigned.
- H(+) + a trans-Δ3-cis-Δ9-hexadecenoyl-[acp] + NADPH ⇌ NADP(+) + a palmitoleoyl-[acp] in the intracellular. MNXR20971_i (EC 1.3.1.10), encoded by MetaCyc_GI3Q_1984_MONOMER.
- H(+) + a cis,cis-delta7,25-3-oxo-C44:2-[acp] + NADPH ⇌ a cis,cis-delta7,25-3-hydroxyC44:2-[acp] + NADP(+) in the intracellular. MNXR64056_i (EC 1.1.1.100), encoded by MetaCyc_GI3Q_505_MONOMER.
- H(+) + a cis-delta5-3-oxo-C24:1-[acp] + NADPH ⇌ a cis-delta5-3-hydroxyC24:1-[acp] + NADP(+) in the intracellular. MNXR64080_i (EC 1.1.1.100), encoded by MetaCyc_GI3Q_505_MONOMER.
- H(+) + a cis,cis-delta15,33-3-oxo-C52:2-[acp] + NADPH ⇌ a cis,cis-delta15,33-3-hydroxy C52:2-[acp] + NADP(+) in the intracellular. MNXR64017_i (EC 1.1.1.100), encoded by MetaCyc_GI3Q_505_MONOMER.
- H(+) + a cis,cis-delta5,23-3-oxo-C42:2-[acp] + NADPH ⇌ a cis,cis-delta5,23-3-hydroxyC42:2-[acp] + NADP(+) in the intracellular. MNXR64024_i (EC 1.1.1.100), encoded by MetaCyc_GI3Q_505_MONOMER.
- NADPH + a 3-oxo-behenoyl-[acp] ⇌ NADP(+) + a (R)-3-hydroxybehenoyl-[acp] in the intracellular. MNXR24442_i (EC 1.1.1.100), encoded by MetaCyc_GI3Q_505_MONOMER.
- H2O + a trans-docos-2-enoyl-[acp] ⇌ a (R)-3-hydroxybehenoyl-[acp] in the intracellular. MNXR24505_i (EC 4.2.1.-), no gene assigned.
- H(+) + a 3-oxo-pimelyl-[acp] methyl ester + NADPH ⇌ a 3R-hydroxypimelyl-[acp] methyl ester + NADP(+) in the intracellular. MNXR21510_i (EC 1.1.1.100), no gene assigned.
- a 3R-hydroxypimelyl-[acp] methyl ester ⇌ an enoylpimelyl-[acp] methyl ester + H2O in the intracellular. MNXR21511_i (EC 4.2.1.59), no gene assigned.
- H(+) + a cis,cis-delta7,19-3-oxo-C38:2-[acp] + NADPH ⇌ a cis,cis-delta7,19-3-hydroxyC38:2-[acp] + NADP(+) in the intracellular. MNXR64040_i (EC 1.1.1.100), encoded by MetaCyc_GI3Q_505_MONOMER.
- H(+) + a cis,cis-delta21,39-3-oxo-C58:2-[acp] + NADPH ⇌ a cis,cis-delta21,39-3-hydroxyC58:2-[acp] + NADP(+) in the intracellular. MNXR64074_i (EC 1.1.1.100), encoded by MetaCyc_GI3Q_505_MONOMER.
- H(+) + a cis,cis-delta11,29-3-oxo-C48:2-[acp] + NADPH ⇌ a cis,cis-delta11,29-3-hydroxy C48:2-[acp] + NADP(+) in the intracellular. MNXR64085_i (EC 1.1.1.100), encoded by MetaCyc_GI3Q_505_MONOMER.
- H(+) + a cis,cis-delta19,31-3-oxo-C50:2-[acp] + NADPH ⇌ a cis,cis-delta19,31-3-hydroxyC50:2-[acp] + NADP(+) in the intracellular. MNXR64091_i (EC 1.1.1.100), encoded by MetaCyc_GI3Q_505_MONOMER.
- H(+) + a 3-oxo-cis-Δ7-tetradecenoyl-[acp] + NADPH ⇌ a 3R-hydroxy cis Δ7-tetradecenoyl-[acp] + NADP(+) in the intracellular. MNXR20965_i (EC 1.1.1.100), encoded by MetaCyc_GI3Q_505_MONOMER.
- a 3R-hydroxy cis Δ7-tetradecenoyl-[acp] ⇌ a trans-Δ3-cis-Δ7-tetradecenoyl-[acp] + H2O in the intracellular. MNXR20966_i (EC 4.2.1.59), no gene assigned.
- H(+) + a 3-oxo-cis-vaccenoyl-[acp] + NADPH ⇌ a (R)-3-hydroxy-cis-vaccenoyl-[acp] + NADP(+) in the intracellular. MNXR23892_i (EC 1.1.1.100), no gene assigned.
- a (R)-3-hydroxy-cis-vaccenoyl-[acp] ⇌ a cis-vaccen-2-enoyl-[acp] + H2O in the intracellular. MNXR23893_i (EC 4.2.1.59), no gene assigned.
- H(+) + a cis,cis-delta13,25-3-oxo-C44:2-[acp] + NADPH ⇌ a cis,cis-delta13,25-3-hydroxyC44:2-[acp] + NADP(+) in the intracellular. MNXR64031_i (EC 1.1.1.100), encoded by MetaCyc_GI3Q_505_MONOMER.
- H(+) + a cis-delta19-3-oxo-C38:1-[acp] + NADPH ⇌ a cis-delta19-3-hydroxyC38:1-[acp] + NADP(+) in the intracellular. MNXR64012_i (EC 1.1.1.100), no gene assigned.
- H(+) + a cis-delta11-3-oxo-C30:1-[acp] + NADPH ⇌ a cis-delta11-3-hydroxyC30:1-[acp] + NADP(+) in the intracellular. MNXR64021_i (EC 1.1.1.100), no gene assigned.
- H(+) + a cis-delta9-3-oxo-C28:1-[acp] + NADPH ⇌ a cis-delta9-3-hydroxyC28:1-[acp] + NADP(+) in the intracellular. MNXR64035_i (EC 1.1.1.100), no gene assigned.
- H(+) + a cis,cis-delta17,29-3-oxo-C48:2-[acp] + NADPH ⇌ a cis,cis-delta17,29-3-hydroxyC48:2-[acp] + NADP(+) in the intracellular. MNXR64079_i (EC 1.1.1.100), encoded by MetaCyc_GI3Q_505_MONOMER.
- H(+) + a 3-oxo-glutaryl-[acp] methyl ester + NADPH ⇌ a 3R-hydroxyglutaryl-[acp] methyl ester + NADP(+) in the intracellular. MNXR21506_i (EC 1.1.1.100), no gene assigned.
- a 3R-hydroxyglutaryl-[acp] methyl ester ⇌ an enoylglutaryl-[acp] methyl ester + H2O in the intracellular. MNXR21507_i (EC 4.2.1.59), no gene assigned.
- H(+) + an enoylglutaryl-[acp] methyl ester + NADPH ⇌ a glutaryl-[acp] methyl ester + NADP(+) in the intracellular. MNXR21508_i (EC 1.3.1.10), encoded by MetaCyc_GI3Q_1984_MONOMER.
- a 3-oxo-pimelyl-[acp] methyl ester + CO(2) + holo-[acyl-carrier protein] ⇌ a glutaryl-[acp] methyl ester + a malonyl-[acp] in the intracellular. MNXR37413_i (EC 2.3.1.41), encoded by MetaCyc_GI3Q_39_MONOMER or MetaCyc_GI3Q_510_MONOMER or MetaCyc_GI3Q_1800_MONOMER.
- a cis-delta7-C26:1-[acp] + a malonyl-[acp] ⇌ a cis-delta9-3-oxo-C28:1-[acp] + CO(2) + holo-[acyl-carrier protein] in the intracellular. MNXR64033_i (EC 2.3.1.41), encoded by MetaCyc_GI3Q_39_MONOMER or MetaCyc_GI3Q_510_MONOMER or MetaCyc_GI3Q_1800_MONOMER.
- a cis-delta15-C34:1-[acp] + a malonyl-[acp] ⇌ a cis-delta17-3-oxo-C36:1-[acp] + CO(2) + holo-[acyl-carrier protein] in the intracellular. MNXR64084_i (EC 2.3.1.41), encoded by MetaCyc_GI3Q_39_MONOMER or MetaCyc_GI3Q_510_MONOMER or MetaCyc_GI3Q_1800_MONOMER.
- a 3-oxo-cis-Δ7-tetradecenoyl-[acp] + CO(2) + holo-[acyl-carrier protein] ⇌ a cis-Δ5-dodecenoyl-[acp] + a malonyl-[acp] in the intracellular. MNXR37315_i (EC 2.3.1.41), encoded by MetaCyc_GI3Q_39_MONOMER or MetaCyc_GI3Q_510_MONOMER or MetaCyc_GI3Q_1800_MONOMER.
- H(+) + a trans-Δ3-cis-Δ5-dodecenoyl-[acp] + NADPH ⇌ a cis-Δ5-dodecenoyl-[acp] + NADP(+) in the intracellular. MNXR24132_i (EC 1.3.1.10), encoded by MetaCyc_GI3Q_1984_MONOMER.
- H(+) + a 3-oxo-petroslinoyl-[acp] + NADPH ⇌ a (R)-3-hydroxypetroselinoyl-[acp] + NADP(+) in the intracellular. MNXR23888_i (EC 1.1.1.100), no gene assigned.
- a petrosel-2-enoyl-[acp] + H2O ⇌ a (R)-3-hydroxypetroselinoyl-[acp] in the intracellular. MNXR23889_i (EC 4.2.1.-), no gene assigned.
- H(+) + a cis-delta13-3-oxo-C32:1-[acp] + NADPH ⇌ a cis-delta13-3-hydroxyC32:1-[acp] + NADP(+) in the intracellular. MNXR64039_i (EC 1.1.1.100), no gene assigned.
- H(+) + a cis-delta15-3-oxo-C34:1-[acp] + NADPH ⇌ a cis-delta15-3-hydroxyC34:1-[acp] + NADP(+) in the intracellular. MNXR64051_i (EC 1.1.1.100), no gene assigned.
- H(+) + a cis,cis-delta19,37-3-oxo-C56:2-[acp] + NADPH ⇌ a cis,cis-delta19,37-3-hydroxy-C56:2-[acp] + NADP(+) in the intracellular. MNXR64059_i (EC 1.1.1.100), encoded by MetaCyc_GI3Q_505_MONOMER.
- H(+) + a cis,cis-delta15,27-3-oxo-C46:2-[acp] + NADPH ⇌ a cis,cis-delta15,27-3-hydroxyC46:2-[acp] + NADP(+) in the intracellular. MNXR64065_i (EC 1.1.1.100), encoded by MetaCyc_GI3Q_505_MONOMER.
- H(+) + a cis,cis-delta9,27-3-oxo-C46:2-[acp] + NADPH ⇌ a cis,cis-delta9,27-3-hydroxyC46:2-[acp] + NADP(+) in the intracellular. MNXR64073_i (EC 1.1.1.100), encoded by MetaCyc_GI3Q_505_MONOMER.
- H(+) + a cis-delta7-3-oxo-C26:1-[acp] + NADPH ⇌ a cis-delta7-3-hydroxyC26:1-[acp] + NADP(+) in the intracellular. MNXR64052_i (EC 1.1.1.100), no gene assigned.
- H(+) + a cis,cis-delta13,31-3-oxo-C50:2-[acp] + NADPH ⇌ a cis,cis-delta13,31-3-hydroxy C50:2-[acp] + NADP(+) in the intracellular. MNXR64011_i (EC 1.1.1.100), encoded by MetaCyc_GI3Q_505_MONOMER.
- H(+) + a cis,cis-delta9,21-3-oxo-C40:2-[acp] + NADPH ⇌ a cis,cis-delta9,21-3-hydroxyC40:2-[acp] + NADP(+) in the intracellular. MNXR64037_i (EC 1.1.1.100), encoded by MetaCyc_GI3Q_505_MONOMER.
- H(+) + a cis,cis-delta17,35-3-oxo-C54:2-[acp] + NADPH ⇌ a cis,cis-delta17,35-3-hydroxyC54:2-[acp] + NADP(+) in the intracellular. MNXR64025_i (EC 1.1.1.100), encoded by MetaCyc_GI3Q_505_MONOMER.
- H(+) + a cis,cis-delta5,17-3-oxo-C36:2-[acp] + NADPH ⇌ a cis,cis-delta5,17-3-hydroxyC36:2[acp] + NADP(+) in the intracellular. MNXR64058_i (EC 1.1.1.100), encoded by MetaCyc_GI3Q_505_MONOMER.
- H(+) + a cis,cis-delta11,23-3-oxo-C42:2-[acp] + NADPH ⇌ a cis,cis-delta11,23-3-hydroxyC42:2-[acp] + NADP(+) in the intracellular. MNXR64075_i (EC 1.1.1.100), encoded by MetaCyc_GI3Q_505_MONOMER.
- (4S)-4-hydroxy-2,3,4,5-tetrahydro-(2S)-dipicolinate + NADPH + H(+) ⇌ (S)-2,3,4,5-tetrahydrodipicolinate(2-) + NADP(+) + H2O in the intracellular. RXN-14014, encoded by MetaCyc_GI3Q_61_MONOMER.
- H(+) + a trans-2-enoyl-[acyl-carrier protein] + NADPH ⇌ NADP(+) + acyl-[acyl-carrier protein] in the intracellular. Acyl-[acyl-carrier protein]:NADP+ oxidoreductase (EC 1.3.1.10, 1.3.1.39), encoded by MetaCyc_GI3Q_1984_MONOMER.
- CO(2) + a 3-oxoacyl-[acp] + holo-[acyl-carrier protein] ⇌ a malonyl-[acp] + acyl-[acyl-carrier protein] in the intracellular. MNXR61508_i (EC 2.3.1.41), encoded by MetaCyc_GI3Q_39_MONOMER or MetaCyc_GI3Q_510_MONOMER or MetaCyc_GI3Q_1800_MONOMER.
- a cis-delta17-C36:1-[acp] + a malonyl-[acp] ⇌ a cis-delta19-3-oxo-C38:1-[acp] + CO(2) + holo-[acyl-carrier protein] in the intracellular. MNXR64009_i (EC 2.3.1.41), encoded by MetaCyc_GI3Q_39_MONOMER or MetaCyc_GI3Q_510_MONOMER or MetaCyc_GI3Q_1800_MONOMER.
- a cis-delta11-3-oxo-C30:1-[acp] + CO(2) + holo-[acyl-carrier protein] ⇌ a cis-delta9-C28:1-[acp] + a malonyl-[acp] in the intracellular. MNXR64020_i (EC 2.3.1.41), encoded by MetaCyc_GI3Q_39_MONOMER or MetaCyc_GI3Q_510_MONOMER or MetaCyc_GI3Q_1800_MONOMER.
- a cis-delta5-C24:1-[acp] + a malonyl-[acp] ⇌ a cis-delta7-3-oxo-C26:1-[acp] + CO(2) + holo-[acyl-carrier protein] in the intracellular. MNXR64045_i (EC 2.3.1.41), encoded by MetaCyc_GI3Q_39_MONOMER or MetaCyc_GI3Q_510_MONOMER or MetaCyc_GI3Q_1800_MONOMER.
- CO(2) + a 3-oxo-palmitoyl-[acp] + holo-[acyl-carrier protein] ⇌ a myristoyl-[acp] + a malonyl-[acp] in the intracellular. MNXR37885_i (EC 2.3.1.41), no gene assigned.
- a cis-delta11-C30:1-[acp] + a malonyl-[acp] ⇌ a cis-delta13-3-oxo-C32:1-[acp] + CO(2) + holo-[acyl-carrier protein] in the intracellular. MNXR64034_i (EC 2.3.1.41), encoded by MetaCyc_GI3Q_39_MONOMER or MetaCyc_GI3Q_510_MONOMER or MetaCyc_GI3Q_1800_MONOMER.
- a cis-delta13-C32:1-[acp] + a malonyl-[acp] ⇌ a cis-delta15-3-oxo-C34:1-[acp] + CO(2) + holo-[acyl-carrier protein] in the intracellular. MNXR64047_i (EC 2.3.1.41), encoded by MetaCyc_GI3Q_39_MONOMER or MetaCyc_GI3Q_510_MONOMER or MetaCyc_GI3Q_1800_MONOMER.
- a cis-docos-3-enoyl-[acp] + a malonyl-[acp] ⇌ a cis-delta5-3-oxo-C24:1-[acp] + CO(2) + holo-[acyl-carrier protein] in the intracellular. MNXR64038_i (EC 2.3.1.41), encoded by MetaCyc_GI3Q_39_MONOMER or MetaCyc_GI3Q_510_MONOMER or MetaCyc_GI3Q_1800_MONOMER.
- CO(2) + an acetoacetyl-[acp] + holo-[acyl-carrier protein] ⇌ acetyl-[acyl-carrier protein] + a malonyl-[acp] in the intracellular. MNXR47463_i (EC 2.3.1.41), encoded by MetaCyc_GI3Q_1350_MONOMER.
- a 3-oxo-glutaryl-[acp] methyl ester + CoA + CO(2) ⇌ a malonyl-[acp] + malonyl-CoA methyl ester in the intracellular. MNXR62388_i (EC 2.3.1.180), no gene assigned.
- S-adenosyl-L-homocysteine + malonyl-CoA methyl ester ⇌ S-adenosyl-L-methionine + malonyl-CoA in the intracellular. MNXR62389_i (EC 2.1.1.197), no gene assigned.
- H(+) + ADP + phosphate + malonyl-CoA ⇌ acetyl-CoA(4-) + ATP + bicarbonate in the intracellular. MNXR61852_i (EC 6.4.1.2), encoded by MetaCyc_GI3Q_561_MONOMER or MetaCyc_GI3Q_815_MONOMER or MetaCyc_GI3Q_1234_MONOMER.
- 2 H(+) + carbamoyl phosphate(2-) + 2 ADP + phosphate ⇌ NH4(+) + 2 ATP + bicarbonate in the intracellular. R07641 (EC 6.3.4.16, 6.3.5.5), encoded by MetaCyc_GI3Q_565_MONOMER or MetaCyc_GI3Q_571_MONOMER.
- H(+) + a carboxylated-biotinylated [BCCP dimer] + ADP + phosphate ⇌ ATP + bicarbonate + a biotinylated [BCCP dimer] in the intracellular. MNXR20175_i (EC 6.3.4.14), encoded by MetaCyc_GI3Q_560_MONOMER.
- oxaloacetate + phosphate ⇌ bicarbonate + phosphoenolpyruvate in the intracellular. MNXR6776_i (EC 4.1.1.31), encoded by MetaCyc_GI3Q_356_MONOMER.
- pyruvate + 3'-phospho-L-histidine ⇌ a [protein]-L-histidine + phosphoenolpyruvate in the intracellular. MNXR61613_i (EC 2.7.3.9), encoded by MetaCyc_GI3Q_373_MONOMER.
- 3'-phospho-L-histidine + alpha-lactose ⇌ lactose 6-phosphate + a [protein]-L-histidine in the intracellular. MNXR62005_i (EC 2.7.1.69), encoded by MetaCyc_GI3Q_371_MONOMER.
- H2O + a [protein]-L-histidine + D-fructofuranose 1-phosphate(2-) ⇌ keto-D-fructose + 3'-phospho-L-histidine in the intracellular. MNXR61950_i (EC 2.7.1.69), encoded by MetaCyc_GI3Q_371_MONOMER.
- sucrose + 3'-phospho-L-histidine ⇌ a [protein]-L-histidine + sugar phosphate in the intracellular. MNXR61610_i (EC 2.7.1.69), encoded by MetaCyc_GI3Q_371_MONOMER.
- 2 a biotinylated [BCCP monomer] ⇌ a biotinylated [BCCP dimer] in the intracellular. MNXR22800_i, no gene assigned.
- a biotinylated [BCCP dimer] + malonyl-CoA ⇌ a carboxylated-biotinylated [BCCP dimer] + acetyl-CoA(4-) in the intracellular. MNXR63875_i (EC 6.4.1.2), encoded by MetaCyc_GI3Q_561_MONOMER or MetaCyc_GI3Q_815_MONOMER or MetaCyc_GI3Q_1234_MONOMER.
- CoA + acetoacetyl-CoA ⇌ 2 acetyl-CoA(4-) in the intracellular. MNXR61851_i (EC 2.3.1.9), no gene assigned.
- H(+) + CoA + dTDP-4-acetamido-4,6-dideoxy-D-galactose ⇌ dTDP-4-amino-4,6-dideoxy-D-galactose + acetyl-CoA(4-) in the intracellular. TDPFUCACTRANS-RXN.c (EC 2.3.1.-, 2.3.1.210), no gene assigned.
- CoA + 3-oxo-fatty acyl-CoA(4-) ⇌ acetyl-CoA(4-) + a 2,3,4-saturated fatty acyl CoA in the intracellular. MNXR61995_i (EC 2.3.1.16), no gene assigned.
- an oxidized electron-transfer flavoprotein + a 2,3,4-saturated fatty acyl CoA ⇌ a reduced electron-transfer flavoprotein + a trans-2-enoyl-CoA in the intracellular. MNXR61857_i (EC 1.3.8.-), encoded by MetaCyc_GI3Q_1111_MONOMER.
- an oxidized electron-transfer flavoprotein + decanoyl-CoA ⇌ a reduced electron-transfer flavoprotein + trans-dec-2-enoyl-CoA in the intracellular. MNXR63112_i (EC 1.3.8.7), encoded by MetaCyc_GI3Q_1111_MONOMER.
- an oxidized electron-transfer flavoprotein + a medium-chain 2,3,4-saturated fatty acyl CoA ⇌ a reduced electron-transfer flavoprotein + a medium-chain trans-2,3-dehydroacyl-CoA in the intracellular. MNXR62459_i (EC 1.3.8.7), encoded by MetaCyc_GI3Q_1111_MONOMER.
- H2O + a trans-2-enoyl-CoA ⇌ a (3S)-3-hydroxyacyl-CoA in the intracellular. MNXR20333_i (EC 4.2.1.17, 4.2.1.74), no gene assigned.
- H(+) + NADH(2-) + 3-oxo-fatty acyl-CoA(4-) ⇌ a (3S)-3-hydroxyacyl-CoA + NAD(+) in the intracellular. MNXR61444_i (EC 1.1.1.211, 1.1.1.35), no gene assigned.
- a (3R)-3-hydroxyacyl-CoA ⇌ a (3S)-3-hydroxyacyl-CoA in the intracellular. MNXR20609_i (EC 5.1.2.3), no gene assigned.
- NAD(+) ⇌ cyclic ADP-ribose: C15H20N5O13P2 + nicotinamide in the intracellular. RXN-13872, no gene assigned.
- cyclic ADP-ribose: C15H20N5O13P2 + H2O ⇌ ADP-D-ribose + H(+) in the intracellular. RXN-13873, no gene assigned.
- H2O + octanal + NAD(+) ⇌ 2 H(+) + NADH(2-) + octanoate in the intracellular. MNXR20704_i (EC 1.2.1.3), encoded by MetaCyc_GI3Q_1424_MONOMER.
- NADH(2-) + H2O ⇌ (6S)-6beta-hydroxy-1,4,5,6-tetrahydronicotinamide adenine dinucleotide in the intracellular. MNXR22348_i, no gene assigned.
- NADH(2-) + H2O ⇌ (6R)-6beta-hydroxy-1,4,5,6-tetrahydronicotinamide adenine dinucleotide in the intracellular. MNXR22349_i, no gene assigned.
- NADH(2-) + 3-ammonio-2-oxopropyl phosphate(1-) + CO(2) ⇌ 4-(phosphonooxy)-L-threonine + NAD(+) in the intracellular. 4-(phosphonooxy)threonine:NAD oxidoreductase (EC 1.1.1.262), encoded by MetaCyc_GI3Q_66_MONOMER.
- DNA + NAD(+) + (deoxynucleotides)(m) ⇌ AMP + beta-nicotinamide D-ribonucleotide + (deoxynucleotides)(m) in the intracellular. MNXR61938_i (EC 6.5.1.2), encoded by MetaCyc_GI3Q_800_MONOMER.
- diphosphate(3-) + AMP + deoxyribonucleotide ⇌ deoxyribonucleotide + ATP + (deoxynucleotides)(m) in the intracellular. MNXR61937_i (EC 6.5.1.1), encoded by MetaCyc_GI3Q_800_MONOMER or MetaCyc_GI3Q_369_MONOMER.